B2M13 (sirno/niche_expansion_data): TCA cycle
Organism: an organism or community that the file does not name
4 reactions and 5 genes.
The model file names no subsystems; reactions are grouped by the subsystem or pathway that their identifiers have in BiGG, VMH, KEGG or MetaCyc, so a group may be only a fragment of its pathway.

reaction | equation | compartment | EC | gene rule | PMID
MDH4 | L-Malate + Menaquinone 6 → Oxaloacetate + Menaquinol 6 | cytosol | 1.1.99.16 | SEED_fig_6666666_289157_peg_1129 | -
PC: Pyruvate carboxylase | ATP + Bicarbonate + Pyruvate → ADP + H+ + Oxaloacetate + Phosphate | cytosol | 6.4.1.1 | SEED_fig_6666666_289157_peg_254 | -
PDHcr: Pyruvate dehydrogenase (dihydrolipoamide dehydrogenase) reversible | Nicotinamide adenine dinucleotide + Dihydrolipoamide → H+ + Nicotinamide adenine dinucleotide - reduced + Lipoamide | cytosol | 1.8.1.4 | SEED_fig_6666666_289157_peg_1044 or SEED_fig_6666666_289157_peg_2127 | -
AKGDa: Oxoglutarate dehydrogenase (lipoamide) | 2-Oxoglutarate + H+ + Lipoamide ⇌ CO2 + S Succinyldihydrolipoamide | cytosol | 1.2.4.2 | SEED_fig_6666666_289157_peg_2129 | -